One subsystem of Generated by homology with MetaCyc database (JunGeng/Microbiota-D3), a genome-scale metabolic model of an organism or community that the file does not name: 3 reactions and 1 gene.

reaction | equation | compartment | EC | gene rule | PMID
deoxyinosine phosphorylase | 2'-deoxyinosine + phosphate <=> 2-deoxy-alpha-D-ribose 1-phosphate + hypoxanthine | system | 2.4.2.1 | WP_004609472.1 | -
deoxyguanosine phosphorylase | 2'-deoxyguanosine + phosphate <=> 2-deoxy-alpha-D-ribose 1-phosphate + guanine | system | 2.4.2.1 | WP_004609472.1 | -
deoxyadenosine phosphorylase | 2'-deoxyadenosine + phosphate <=> adenine + 2-deoxy-alpha-D-ribose 1-phosphate | system | 2.4.2.1 | WP_004609472.1 | -

Subsystem: purine deoxyribonucleosides degradation I